Purine metabolism in Lactiplantibacillus plantarum WCFS1
Subsystem of LPL_RA2 (Devlin-Moyer/macaw), a genome-scale metabolic model of Lactiplantibacillus plantarum WCFS1. It holds 63 reactions and 52 genes.

1. ATP phosphohydrolase, EC 3.6.1.3, 3.6.1.5, 3.6.1.8, 3.6.1.15
   H2O + ATP → ADP + Orthophosphate  (system)
   Genes: lp_3055 or lp_3363 or lp_3435 or lp_3327 or lp_1154 or lp_1919 or lp_3398

2. ATP:AMP phosphotransferase, EC 2.7.4.3
   ATP + AMP ⇌ 2 ADP  (system)
   Genes: lp_1058

3. adenosine 5'-monophosphate phosphohydrolase, EC 3.1.3.5
   H2O + AMP ⇌ Orthophosphate + Adenosine  (system)
   Genes: lp_2237

4. Adenosine ribohydrolase, EC 3.2.2.1, 3.2.2.7, 3.2.2.8
   H2O + Adenosine ⇌ D-Ribose + Adenine  (system)
   Genes: lp_2591 or lp_2825 or lp_3615 or lp_0363

5. AMP:diphosphate phospho-D-ribosyltransferase, EC 2.4.2.7, 2.4.2.8
   Diphosphate + AMP ⇌ 5-Phospho-alpha-D-ribose 1-diphosphate + Adenine  (system)
   Genes: lp_2086 or lp_0546

6. 5-phosphoribosylamine:diphosphate phospho-alpha-D-ribosyltransferase (glutamate-amidating), EC 2.4.2.14
   Diphosphate + L-Glutamate + 5-Phosphoribosylamine ⇌ H2O + L-Glutamine + 5-Phospho-alpha-D-ribose 1-diphosphate  (system)
   Genes: lp_2723

7. Xanthosine-5'-phosphate:L-glutamine amido-ligase (AMP-forming), EC 6.3.5.2
   H2O + ATP + L-Glutamine + Xanthosine 5'-phosphate ⇌ Diphosphate + AMP + L-Glutamate + GMP  (system)
   Genes: lp_0914

8. 5'-Phosphoribosylformylglycinamide:L-glutamine amido-ligase (ADP-forming), EC 6.3.5.3
   H2O + ATP + L-Glutamine + 5'-Phosphoribosyl-N-formylglycinamide ⇌ ADP + Orthophosphate + L-Glutamate + 2-(Formamido)-N1-(5'-phosphoribosyl)acetamidine  (system)
   Genes: lp_2724

9. 2-(Formamido)-N1-(5-phosphoribosyl)acetamidine cyclo-ligase (ADP-forming), EC 6.3.3.1
   ATP + 2-(Formamido)-N1-(5'-phosphoribosyl)acetamidine ⇌ ADP + Orthophosphate + Aminoimidazole ribotide  (system)
   Genes: lp_2722

10. 5-amino-1-(5-phospho-D-ribosyl)imidazole:carbon-dioxide ligase (ADP-forming), EC 6.3.4.18
   ATP + HCO3- + Aminoimidazole ribotide ⇌ ADP + Orthophosphate + 5-Carboxyamino-1-(5-phospho-D-ribosyl)imidazole  (system)
   Genes: lp_2728 or lp_1141

11. 5-carboxyamino-1-(5-phospho-D-ribosyl)imidazole carboxymutase, EC 5.4.99.18
   5-Carboxyamino-1-(5-phospho-D-ribosyl)imidazole ⇌ 1-(5-Phospho-D-ribosyl)-5-amino-4-imidazolecarboxylate  (system)
   Genes: lp_2729

12. 1-(5-Phosphoribosyl)-5-amino-4-carboxyimidazole:L-aspartate ligase (ADP-forming), EC 6.3.2.6
   ATP + L-Aspartate + 1-(5-Phospho-D-ribosyl)-5-amino-4-imidazolecarboxylate ⇌ ADP + Orthophosphate + 1-(5'-Phosphoribosyl)-5-amino-4-(N-succinocarboxamide)-imidazole  (system)
   Genes: lp_2727

13. 1-(5'-Phosphoribosyl)-5-amino-4-(N-succinocarboxamide)-imidazole AMP-lyase, EC 4.3.2.2
   1-(5'-Phosphoribosyl)-5-amino-4-(N-succinocarboxamide)-imidazole ⇌ Fumarate + 1-(5'-Phosphoribosyl)-5-amino-4-imidazolecarboxamide  (system)
   Genes: lp_3269

14. N6-(1,2-dicarboxyethyl)AMP AMP-lyase (fumarate-forming), EC 4.3.2.2
   N6-(1,2-Dicarboxyethyl)-AMP ⇌ AMP + Fumarate  (system)
   Genes: lp_3269

15. 1-(5'-Phosphoribosyl)-5-amino-4-imidazolecarboxamide:pyrophosphate phosphoribosyltransferase, EC 2.4.2.7
   Diphosphate + 1-(5'-Phosphoribosyl)-5-amino-4-imidazolecarboxamide ⇌ 5-Phospho-alpha-D-ribose 1-diphosphate + 5-Amino-4-imidazolecarboxyamide  (system)
   Genes: lp_2086

16. IMP:diphosphate phospho-D-ribosyltransferase, EC 2.4.2.8
   Diphosphate + IMP ⇌ 5-Phospho-alpha-D-ribose 1-diphosphate + Hypoxanthine  (system)
   Genes: lp_0546 or lp_0545

17. GMP:diphosphate 5-phospho-alpha-D-ribosyltransferase, EC 2.4.2.7, 2.4.2.8, 2.4.2.22
   Diphosphate + GMP ⇌ 5-Phospho-alpha-D-ribose 1-diphosphate + Guanine  (system)
   Genes: lp_2086 or lp_0546 or lp_1139 or lp_0545

18. XMP:pyrophosphate phosphoribosyltransferase, EC 2.4.2.8, 2.4.2.22
   Diphosphate + Xanthosine 5'-phosphate ⇌ 5-Phospho-alpha-D-ribose 1-diphosphate + Xanthine  (system)
   Genes: lp_0546 or lp_1139 or lp_0545

19. Adenine aminohydrolase, EC 3.5.4.2
   H2O + Adenine ⇌ Ammonia + Hypoxanthine  (system)
   Genes: lp_3334

20. 10-Formyltetrahydrofolate:5'-phosphoribosyl-5-amino-4-imidazolecarboxamide formyltransferase, EC 2.1.2.3
   10-Formyltetrahydrofolate + 1-(5'-Phosphoribosyl)-5-amino-4-imidazolecarboxamide ⇌ Tetrahydrofolate + 1-(5'-Phosphoribosyl)-5-formamido-4-imidazolecarboxamide  (system)
   Genes: lp_2720

21. 10-Formyltetrahydrofolate:5'-phosphoribosylglycinamide formyltransferase, EC 2.1.2.2
   10-Formyltetrahydrofolate + 5'-Phosphoribosylglycinamide ⇌ Tetrahydrofolate + 5'-Phosphoribosyl-N-formylglycinamide  (system)
   Genes: lp_2721

22. IMP 1,2-hydrolase (decyclizing), EC 2.1.2.3, 3.5.4.10
   H2O + IMP ⇌ 1-(5'-Phosphoribosyl)-5-formamido-4-imidazolecarboxamide  (system)
   Genes: lp_2720

23. ATP:GMP phosphotransferase, EC 2.7.4.8
   ATP + GMP ⇌ ADP + GDP  (system)
   Genes: lp_1612

24. inosine-5'-phosphate:NADP+ oxidoreductase (aminating);, EC 1.7.1.7
   NADPH + H+ + GMP → NADP+ + Ammonia + IMP  (system)
   Genes: lp_3271

25. inosine 5'-monophosphate phosphohydrolase, EC 3.1.3.5, 3.1.3.99
   H2O + IMP ⇌ Orthophosphate + Inosine  (system)
   Genes: lp_2237

26. Inosine ribohydrolase, EC 3.2.2.1, 3.2.2.2, 3.2.2.8
   H2O + Inosine → D-Ribose + Hypoxanthine  (system)
   Genes: lp_2591 or lp_2825 or lp_3615 or lp_0363

27. IMP:NAD+ oxidoreductase, EC 1.1.1.205
   H2O + NAD+ + IMP ⇌ NADH + H+ + Xanthosine 5'-phosphate  (system)
   Genes: lp_3194

28. Xanthosine-5'-phosphate:ammonia ligase (AMP-forming), EC 6.3.5.2
   ATP + Ammonia + Xanthosine 5'-phosphate ⇌ Diphosphate + AMP + GMP  (system)
   Genes: lp_0914

29. guanosine 5'-monophosphate phosphohydrolase, EC 3.1.3.5
   H2O + GMP ⇌ Orthophosphate + Guanosine  (system)
   Genes: lp_2237

30. Guanosine ribohydrolase, EC 3.2.2.1, 3.2.2.8
   H2O + Guanosine → D-Ribose + Guanine  (system)
   Genes: lp_2591 or lp_2825 or lp_3615 or lp_0363

31. xanthosine 5'-phosphate phosphohydrolase, EC 3.1.3.5
   H2O + Xanthosine 5'-phosphate ⇌ Orthophosphate + Xanthosine  (system)
   Genes: lp_2237

32. Xanthosine ribohydrolase, EC 3.2.2.1
   H2O + Xanthosine → D-Ribose + Xanthine  (system)
   Genes: lp_2591 or lp_2825 or lp_3615 or lp_0363

33. IMP:L-aspartate ligase (GDP-forming), EC 6.3.4.4
   GTP + L-Aspartate + IMP ⇌ Orthophosphate + GDP + N6-(1,2-Dicarboxyethyl)-AMP  (system)
   Genes: lp_3270

34. adenosine 3',5'-phosphate 5'-nucleotidohydrolase, EC 3.1.4.17, 3.1.4.53
   H2O + 3',5'-Cyclic AMP → AMP  (system)
   Genes: lp_3251

35. GTP diphosphohydrolase (diphosphate-forming);, EC 3.6.1.8, 3.6.1.-
   H2O + GTP → Diphosphate + GMP  (system)
   Genes: lp_2267

36. ATP:GTP 3'-diphosphotransferase, EC 2.7.6.5
   ATP + GTP → AMP + Guanosine 3'-diphosphate 5'-triphosphate  (system)
   Genes: lp_1987 or lp_2223 or lp_0293

37. guanosine 3'-diphosphate 5'-triphosphate 5'-phosphohydrolase, EC 3.6.1.11, 3.6.1.40
   H2O + Guanosine 3'-diphosphate 5'-triphosphate ⇌ Orthophosphate + Guanosine 3',5'-bis(diphosphate)  (system)
   Genes: lp_0841 or lp_0446

38. guanosine-3',5'-bis(diphosphate) 3'-diphosphohydrolase, EC 3.1.7.2
   H2O + Guanosine 3',5'-bis(diphosphate) ⇌ Diphosphate + GDP  (system)
   Genes: lp_1987

39. GTP:pyruvate 2-O-phosphotransferase, EC 2.7.1.40
   Pyruvate + GTP ⇌ GDP + Phosphoenolpyruvate  (system)
   Genes: lp_1897

40. dATP:pyruvate 2-O-phosphotransferase, EC 2.7.1.40
   Pyruvate + dATP ⇌ Phosphoenolpyruvate + dADP  (system)
   Genes: lp_1897

41. dGTP:pyruvate 2-O-phosphotransferase, EC 2.7.1.40
   Pyruvate + dGTP ⇌ Phosphoenolpyruvate + dGDP  (system)
   Genes: lp_1897

42. 2'-Deoxyguanosine 5'-diphosphate:oxidized-thioredoxin 2'-oxidoreductase, EC 1.17.4.1
   H2O + Thioredoxin disulfide + dGDP ⇌ GDP + Thioredoxin  (system)
   Genes: lp_0693 or lp_0692

43. 2'-Deoxyadenosine 5'-triphosphate:oxydized-thioredoxin 2'-oxidoreductase, EC 1.17.4.2
   H2O + dATP + Thioredoxin disulfide ⇌ ATP + Thioredoxin  (system)
   Genes: lp_2932

44. 2'-Deoxyadenosine 5'-diphosphate:oxidized-thioredoxin 2'-oxidoreductase, EC 1.17.4.1
   H2O + dADP + Thioredoxin disulfide ⇌ ADP + Thioredoxin  (system)
   Genes: lp_0693 or lp_0692

45. 2'-Deoxyguanosine 5'-triphosphate:oxydized-thioredoxin 2'-oxidoreductase, EC 1.17.4.2
   H2O + dGTP + Thioredoxin disulfide ⇌ GTP + Thioredoxin  (system)
   Genes: lp_2932

46. ATP:dGMP phosphotransferase, EC 2.7.4.8, 2.7.4.12
   ATP + dGMP ⇌ ADP + dGDP  (system)
   Genes: lp_1612

47. ATP:dAMP phosphotransferase, EC 2.7.4.3, 2.7.4.11
   ATP + dAMP ⇌ ADP + dADP  (system)
   Genes: lp_1058

48. ATP:sulfate adenylyltransferase, EC 2.7.7.4
   ATP + Sulfate ⇌ Diphosphate + Adenylyl sulfate  (system)
   Genes: lp_1379 or lp_1378

49. ATP:adenylylsulfate 3'-phosphotransferase, EC 2.7.1.25
   ATP + Adenylyl sulfate ⇌ ADP + 3'-Phosphoadenylyl sulfate  (system)
   Genes: lp_1379

50. Inosine 5'-triphosphate pyrophosphohydrolase, EC 3.6.1.8, 3.6.1.-
   H2O + ITP → Diphosphate + IMP  (system)
   Genes: lp_2267

51. 2'-Deoxyguanosine 5'-triphosphate diphosphohydrolase, EC 3.6.1.-
   H2O + dGTP → Diphosphate + dGMP  (system)
   Genes: lp_2267

52. 2'-deoxyguanosine 5'-monophosphate phosphohydrolase, EC 3.1.3.5, 3.1.3.89
   H2O + dGMP ⇌ Orthophosphate + Deoxyguanosine  (system)
   Genes: lp_2237

53. XTP pyrophosphohydrolase;, EC 3.6.1.66, 3.6.1.-
   H2O + XTP → Diphosphate + Xanthosine 5'-phosphate  (system)
   Genes: lp_2267

54. (S)-ureidoglycolate:NAD+ oxidoreductase, EC 1.1.1.154, 1.1.1.350
   NAD+ + (-)-Ureidoglycolate ⇌ NADH + H+ + Oxalureate  (system)
   Genes: lp_3150 or lp_1082

55. (S)-Ureidoglycolate:NADP+ oxidoreductase, EC 1.1.1.154
   NADP+ + (-)-Ureidoglycolate ⇌ NADPH + H+ + Oxalureate  (system)
   Genes: lp_3150 or lp_1082

56. 2'-Deoxyinosine-5'-triphosphate pyrophosphohydrolase;, EC 3.6.1.66, 3.6.1.-
   H2O + dITP → Diphosphate + 2'-Deoxyinosine 5'-phosphate  (system)
   Genes: lp_2267

57. 2',3'-Cyclic AMP 3'-nucleotidohydrolase, EC 3.1.4.16
   H2O + 2',3'-Cyclic AMP → 3'-AMP  (system)
   Genes: lp_3400

58. adenosine 3'-phosphate phosphohydrolase, EC 3.1.3.6
   H2O + 3'-AMP → Orthophosphate + Adenosine  (system)
   Genes: lp_3400

59. 5-Phospho-D-ribosylamine:glycine ligase (ADP-forming), EC 6.3.4.13
   ATP + Glycine + 5-Phosphoribosylamine ⇌ ADP + Orthophosphate + 5'-Phosphoribosylglycinamide  (system)
   Genes: lp_2719

60. 2',3'-Cyclic GMP 3'-nucleotidohydrolase, EC 3.1.4.16
   H2O + 2',3'-Cyclic GMP → Guanosine 3'-phosphate  (system)
   Genes: lp_3400

61. Guanosine 3'-phosphate phosphohydrolase, EC 3.1.3.6
   H2O + Guanosine 3'-phosphate → Orthophosphate + Guanosine  (system)
   Genes: lp_3400

62. 2'-deoxyadenosine 5'-monophosphate phosphohydrolase, EC 3.1.3.5, 3.1.3.89
   H2O + dAMP ⇌ Orthophosphate + Deoxyadenosine  (system)
   Genes: lp_2237

63. ATP:deoxyadenosine 5'-phosphotransferase, EC 2.7.1.76
   ATP + Deoxyadenosine ⇌ ADP + dAMP  (system)
   Genes: lp_1011 or lp_1329